Fructose and mannose metabolism in Klebsiella pneumoniae (strain 342)
Subsystem of Path2Models BMID000000141308, a genome-scale metabolic model of Klebsiella pneumoniae (strain 342). It holds 32 reactions and 82 genes.
The model assigns no subsystems; reactions are grouped by the KEGG pathway of their KEGG reaction, so a group may be only a fragment of its pathway. Arrows are two-way because the pipeline did not curate directions.

- D-fructofuranose 1,6-bisphosphate(4-) <-> D-glyceraldehyde 3-phosphate + glycerone phosphate in the intracellular. D-fructose-1,6-bisphosphate D-glyceraldehyde-3-phosphate-lyase (glycerone-phosphate-forming) (EC 4.1.2.13), encoded by KPK_0745 or KPK_1620 or KPK_4337 or KPK_5486 or MetaCyc_GI0B_609_MONOMER or MetaCyc_GI0B_1501_MONOMER or MetaCyc_GI0B_2785_MONOMER or MetaCyc_GI0B_2805_MONOMER or MetaCyc_GI0B_4338_MONOMER or MetaCyc_GI0B_5487_MONOMER or MetaCyc_GI0B_745_MONOMER or MetaCyc_GI0B_1621_MONOMER. KEGG R01068, R01070.
- glycerone phosphate <-> D-glyceraldehyde 3-phosphate in the intracellular. D-glyceraldehyde-3-phosphate aldose-ketose-isomerase (EC 5.3.1.1), encoded by KPK_0091 or KPK_3433 or MetaCyc_GI0B_91_MONOMER or MetaCyc_GI0B_3434_MONOMER. KEGG R01015.
- D-glyceraldehyde + glycerone phosphate <-> D-fructofuranose 1-phosphate(2-) in the intracellular. D-Fructose 1-phosphate D-glyceraldehyde-3-phosphate-lyase (EC 4.1.2.13), encoded by KPK_0745 or KPK_1620 or KPK_4337 or KPK_5486 or MetaCyc_GI0B_609_MONOMER or MetaCyc_GI0B_1501_MONOMER or MetaCyc_GI0B_2785_MONOMER or MetaCyc_GI0B_2805_MONOMER or MetaCyc_GI0B_5487_MONOMER or MetaCyc_GI0B_745_MONOMER or MetaCyc_GI0B_1621_MONOMER. KEGG R02568.
- 2 H(+) + Protein histidine + D-fructofuranose 1-phosphate(2-) <-> beta-D-fructofuranose + Protein N(pi)-phospho-L-histidine in the intracellular. Protein-N(pai)-phosphohistidine:sugar N(pai)-phosphotransferase (EC 2.7.1.69), encoded by KPK_1566 or KPK_1568. KEGG R03232.
- 2 H(+) + Protein histidine + D-sorbitol-6-phosphate <-> D-mannitol + Protein N(pi)-phospho-L-histidine in the intracellular. Protein-N(pai)-phosphohistidine:sugar N(pai)-phosphotransferase (EC 2.7.1.69), encoded by KPK_0153 or KPK_B0039. KEGG R02704.
- 2 H(+) + D-mannopyranose 6-phosphate(2-) + Protein histidine <-> D-mannopyranose + Protein N(pi)-phospho-L-histidine in the intracellular. Protein-N(pai)-phosphohistidine:sugar N(pai)-phosphotransferase (EC 2.7.1.69), encoded by KPK_1958 or KPK_1959 or KPK_1960 or KPK_4809 or KPK_4810 or KPK_4811 or KPK_4812. KEGG R02630.
- 2 H(+) + D-glucitol 6-phosphate + Protein histidine <-> D-glucitol + Protein N(pi)-phospho-L-histidine in the intracellular. Protein-N(pai)-phosphohistidine:sugar N(pai)-phosphotransferase (EC 2.7.1.69), encoded by KPK_1087 or KPK_1088 or KPK_1089 or KPK_3429. KEGG R05820.
- 2 H(+) + Protein histidine + L-sorbose 1-phosphate <-> L-sorbopyranose + Protein N(pi)-phospho-L-histidine in the intracellular. Protein-N(pai)-phosphohistidine:sugar N(pai)-phosphotransferase (EC 2.7.1.69), encoded by KPK_5268 or KPK_5269 or KPK_5270 or KPK_5271. KEGG R04076.
- H(+) + D-mannopyranose 6-phosphate(2-) + ADP <-> D-mannopyranose + ATP in the intracellular. ATP:D-mannose 6-phosphotransferase (EC 2.7.1.1, 2.7.1.7), encoded by KPK_1958 or KPK_1959 or KPK_1960 or KPK_4809 or KPK_4810 or KPK_4811 or KPK_4812. KEGG R01326.
- H(+) + NADH(2-) + beta-D-fructofuranose <-> D-mannitol + NAD(+) in the intracellular. D-Mannitol:NAD+ 2-oxidoreductase (EC 1.1.1.11, 1.1.1.67), encoded by KPK_1622. KEGG R00868.
- H(+) + NADH(2-) + beta-D-fructofuranose 6-phosphate(2-) <-> NAD(+) + D-sorbitol-6-phosphate in the intracellular. D-Mannitol-1-phosphate:NAD+ 5-oxidoreductase (EC 1.1.1.140, 1.1.1.17), encoded by KPK_0152 or MetaCyc_GI0B_1087_MONOMER or MetaCyc_GI0B_5268_MONOMER. KEGG R00758, R02703.
- H(+) + NADH(2-) + beta-D-fructofuranose 6-phosphate(2-) <-> D-glucitol 6-phosphate + NAD(+) in the intracellular. D-sorbitol-6-phosphate:NAD 2-oxidoreductase (EC 1.1.1.140), encoded by KPK_1086 or KPK_5267. KEGG R05607, R07133.
- alpha-D-glucose <-> beta-D-fructofuranose in the intracellular. alpha-D-Glucose aldose-ketose-isomerase (EC 5.3.1.5), encoded by KPK_0176 or KPK_4922. KEGG R00878.
- H(+) + ADP + beta-D-fructofuranose 6-phosphate(2-) <-> beta-D-fructofuranose + ATP in the intracellular. ATP:D-fructose 6-phosphotransferase (EC 2.7.1.1, 2.7.1.4), encoded by KPK_1046 or KPK_4071 or KPK_4349 or MetaCyc_GI0B_4350_MONOMER. KEGG R00760, R00867.
- H(+) + ADP + D-fructofuranose 1-phosphate(2-) <-> beta-D-fructofuranose + ATP in the intracellular. ATP:D-fructose 1-phosphotransferase (EC 2.7.1.3), encoded by KPK_1566 or KPK_1568. KEGG R00866.
- H(+) + D-fructofuranose 1,6-bisphosphate(4-) + ADP <-> ATP + D-fructofuranose 1-phosphate(2-) in the intracellular. ATP:D-fructose-1-phosphate 6-phosphotransferase (EC 2.7.1.56), encoded by KPK_1567 or MetaCyc_GI0B_5490_MONOMER or MetaCyc_GI0B_1568_MONOMER. KEGG R02071.
- (S)-lactaldehyde + glycerone phosphate <-> L-rhamnulose 1-phosphate(2-) in the intracellular. L-Rhamnulose-1-phosphate lactaldehyde-lyase (EC 4.1.2.19), encoded by KPK_5470 or MetaCyc_GI0B_5471_MONOMER. KEGG R02263.
- H(+) + L-rhamnulose 1-phosphate(2-) + ADP <-> L-rhamnulose + ATP in the intracellular. ATP:L-rhamnulose 1-phosphotransferase (EC 2.7.1.5), encoded by KPK_5467 or MetaCyc_GI0B_5468_MONOMER. KEGG R03014.
- L-rhamnulose <-> L-rhamnopyranose in the intracellular. L-Rhamnose ketol-isomerase (EC 5.3.1.14), encoded by KPK_5468 or MetaCyc_GI0B_5469_MONOMER. KEGG R02437.
- L-rhamnofuranose <-> L-rhamnopyranose in the intracellular. R02438, no gene assigned. KEGG R02438.
- (S)-lactaldehyde + glycerone phosphate <-> L-fuculose 1-phosphate(2-) in the intracellular. L-Fuculose-1-phosphate lactaldehyde-lyase (EC 4.1.2.17), encoded by KPK_0968 or MetaCyc_GI0B_969_MONOMER. KEGG R02262.
- H(+) + L-fuculose 1-phosphate(2-) + ADP <-> L-fuculose + ATP in the intracellular. ATP:L-fuculose 1-phosphotransferase (EC 2.7.1.51), encoded by KPK_0963 or MetaCyc_GI0B_964_MONOMER. KEGG R03241.
- L-fuculose <-> L-fucose in the intracellular. L-fucose aldose-ketose-isomerase (EC 5.3.1.25, 5.3.1.3), encoded by KPK_0964 or MetaCyc_GI0B_966_MONOMER. KEGG R03163.
- H(+) + D-fructofuranose 1,6-bisphosphate(4-) + ADP <-> ATP + beta-D-fructofuranose 6-phosphate(2-) in the intracellular. ATP:D-fructose-6-phosphate 1-phosphotransferase (EC 2.7.1.11), encoded by KPK_5456 or KPK_5489 or KPK_0095 or KPK_5039 or MetaCyc_GI0B_5490_MONOMER or MetaCyc_GI0B_5457_MONOMER. KEGG R00756, R04779.
- H2O + D-fructofuranose 1,6-bisphosphate(4-) <-> beta-D-fructofuranose 6-phosphate(2-) + phosphate in the intracellular. D-Fructose-1,6-bisphosphate 1-phosphohydrolase (EC 3.1.3.11), encoded by KPK_0095 or KPK_5039 or KPK_5456 or KPK_5489 or MetaCyc_GI0B_95_MONOMER or MetaCyc_GI0B_3800_MONOMER or MetaCyc_GI0B_5040_MONOMER. KEGG R00762, R04780.
- beta-D-fructofuranose 6-phosphate(2-) <-> D-mannopyranose 6-phosphate(2-) in the intracellular. D-mannose-6-phosphate aldose-ketose-isomerase (EC 5.3.1.8), encoded by KPK_2944 or MetaCyc_GI0B_2945_MONOMER. KEGG R00772, R01819.
- alpha-D-mannose 1-phosphate(2-) <-> D-mannopyranose 6-phosphate(2-) in the intracellular. D-mannose 6-phosphate 1,6-phosphomutase (EC 5.4.2.8), encoded by KPK_1669 or KPK_1676 or MetaCyc_GI0B_1670_MONOMER or MetaCyc_GI0B_1677_MONOMER. KEGG R01818.
- H(+) + D-fructofuranose 1,6-bisphosphate(4-) + phosphate <-> diphosphate(3-) + beta-D-fructofuranose 6-phosphate(2-) in the intracellular. diphosphate:D-fructose-6-phosphate 1-phosphotransferase (EC 2.7.1.90), encoded by KPK_0095 or KPK_5039 or KPK_5456 or KPK_5489. KEGG R00764, R02073.
- H(+) + GTP + alpha-D-mannose 1-phosphate(2-) <-> diphosphate(3-) + GDP-alpha-D-mannose in the intracellular. GTP:alpha-D-mannose-1-phosphate guanylyltransferase (EC 2.7.7.13), encoded by KPK_1668 or KPK_1675 or MetaCyc_GI0B_1669_MONOMER. KEGG R00885.
- H(+) + GDP-alpha-D-mannose + phosphate <-> H(+) + GDP(2-) + alpha-D-mannose 1-phosphate(2-) in the intracellular. GDP:D-mannose-1-phosphate guanylyltransferase (EC 2.7.7.22), encoded by KPK_1668 or KPK_1675 or MetaCyc_GI0B_1669_MONOMER or MetaCyc_GI0B_1676_MONOMER. KEGG R00883.
- pyruvate + (S)-lactaldehyde <-> 2-dehydro-3-deoxy-L-rhamnonate in the intracellular. R02261 (EC 4.1.2.-), encoded by KPK_1500. KEGG R02261.
- H2O + 2-dehydro-3-deoxy-L-rhamnonate <-> L-rhamnonate in the intracellular. L-Rhamnonate hydro-lyase (EC 4.2.1.90), encoded by KPK_1498. KEGG R03774.